Nmeningitidis (ParkinsonLab/Architect): Purine metabolism
Organism: an organism or community that the file does not name
51 reactions and 32 genes.

reaction | equation | compartment | EC | gene rule | PMID
D-Ribose 1,5-phosphomutase | alpha-D-Ribose 1-phosphate; Ribose 1-phosphate; D-Ribose 1-phosphate <-> D-Ribose 5-phosphate; Ribose 5-phosphate | cytosol | 5.4.2.2 | AAF41203_pep_chromosome_ASM880v1_Chromosome_817999_819381__1_gene_NMB0790_transcript_AAF41203_gene_biotype_protein_coding_transcript_biotype_protein_coding_gene_symbol_pgm_description_phosphoglucomutase | -
ATP:D-ribose-5-phosphate diphosphotransferase | ATP; Adenosine 5'-triphosphate + D-Ribose 5-phosphate; Ribose 5-phosphate -> AMP; Adenosine 5'-monophosphate; Adenylic acid; Adenylate; 5'-AMP; 5'-Adenylic acid; 5'-Adenosine monophosphate; Adenosine 5'-phosphate + 5-Phospho-alpha-D-ribose 1-diphosphate; 5-Phosphoribosyl diphosphate; 5-Phosphoribosyl 1-pyrophosphate; PRPP | cytosol | 2.7.6.1 | AAF41286_pep_chromosome_ASM880v1_Chromosome_895296_896279_1_gene_NMB0875_transcript_AAF41286_gene_biotype_protein_coding_transcript_biotype_protein_coding_gene_symbol_prsA_description_ribose_phosphate_pyrophosphokinase | -
ATP:AMP phosphotransferase | ATP; Adenosine 5'-triphosphate + AMP; Adenosine 5'-monophosphate; Adenylic acid; Adenylate; 5'-AMP; 5'-Adenylic acid; 5'-Adenosine monophosphate; Adenosine 5'-phosphate -> 2 ADP; Adenosine 5'-diphosphate | cytosol | 2.7.4.3 | AAF41236_pep_chromosome_ASM880v1_Chromosome_845916_846563_1_gene_NMB0823_transcript_AAF41236_gene_biotype_protein_coding_transcript_biotype_protein_coding_gene_symbol_adk_description_adenylate_kinase | -
P1,P4-bis(5'-adenosyl)-tetraphosphate nucleotidebisphosphohydrolase | P1,P4-Bis(5'-adenosyl)tetraphosphate; AppppA + H2O; Water <-> 2 ADP; Adenosine 5'-diphosphate | cytosol | 3.6.1.41 | AAY52137_pep_chromosome_ASM880v1_Chromosome_687395_689695__1_gene_NMB0661_transcript_AAY52137_gene_biotype_protein_coding_transcript_biotype_protein_coding_description_bis_5__nucleosyl__tetraphosphatase__symmetrical_Trk_system_potassium_uptake_protein_TrkG__fusion | -
ATP:pyruvate 2-O-phosphotransferase | ADP; Adenosine 5'-diphosphate + Phosphoenolpyruvate; Phosphoenolpyruvic acid; PEP -> ATP; Adenosine 5'-triphosphate + Pyruvate; Pyruvic acid; 2-Oxopropanoate; 2-Oxopropanoic acid; Pyroracemic acid | cytosol | 2.7.1.40 | AAF40552_pep_chromosome_ASM880v1_Chromosome_101492_102964__1_gene_NMB0089_transcript_AAF40552_gene_biotype_protein_coding_transcript_biotype_protein_coding_gene_symbol_pykA_description_pyruvate_kinase_II | -
ATP:GDP phosphotransferase | ATP; Adenosine 5'-triphosphate + GDP; Guanosine 5'-diphosphate; Guanosine diphosphate -> ADP; Adenosine 5'-diphosphate + GTP; Guanosine 5'-triphosphate | cytosol | 2.7.4.6 | AAF41682_pep_chromosome_ASM880v1_Chromosome_1325013_1325438_1_gene_NMB1307_transcript_AAF41682_gene_biotype_protein_coding_transcript_biotype_protein_coding_gene_symbol_ndk_description_nucleoside_diphosphate_kinase | -
2'-deoxyadenosine 5'-diphosphate:oxidized-thioredoxin 2'-oxidoreductase | dADP; 2'-Deoxyadenosine 5'-diphosphate + Thioredoxin disulfide; Oxidized thioredoxin; Thioredoxin sulfide + H2O; Water <-> Thioredoxin; Reduced thioredoxin + ADP; Adenosine 5'-diphosphate | cytosol | 1.17.4.1 | AAF41667_pep_chromosome_ASM880v1_Chromosome_1306808_1309087__1_gene_NMB1291_transcript_AAF41667_gene_biotype_protein_coding_transcript_biotype_protein_coding_gene_symbol_nrdA_description_ribonucleoside_diphosphate_reductase__alpha_subunit or AAF41664_pep_chromosome_ASM880v1_Chromosome_1303363_1304517__1_gene_NMB1288_transcript_AAF41664_gene_biotype_protein_coding_transcript_biotype_protein_coding_gene_symbol_nrdB_description_ribonucleoside_diphosphate_reductase__beta_subunit | -
2'-deoxyguanosine 5'-diphosphate:oxidized-thioredoxin 2'-oxidoreductase | dGDP; 2'-Deoxyguanosine 5'-diphosphate + Thioredoxin disulfide; Oxidized thioredoxin; Thioredoxin sulfide + H2O; Water <-> GDP; Guanosine 5'-diphosphate; Guanosine diphosphate + Thioredoxin; Reduced thioredoxin | cytosol | 1.17.4.1 | AAF41667_pep_chromosome_ASM880v1_Chromosome_1306808_1309087__1_gene_NMB1291_transcript_AAF41667_gene_biotype_protein_coding_transcript_biotype_protein_coding_gene_symbol_nrdA_description_ribonucleoside_diphosphate_reductase__alpha_subunit or AAF41664_pep_chromosome_ASM880v1_Chromosome_1303363_1304517__1_gene_NMB1288_transcript_AAF41664_gene_biotype_protein_coding_transcript_biotype_protein_coding_gene_symbol_nrdB_description_ribonucleoside_diphosphate_reductase__beta_subunit | -
guanosine-3',5'-bis(diphosphate) 3'-diphosphohydrolase | Guanosine 3',5'-bis(diphosphate); Guanosine 3'-diphosphate 5'-diphosphate; Guanosine 5'-diphosphate,3'-diphosphate + H2O; Water <-> GDP; Guanosine 5'-diphosphate; Guanosine diphosphate + Diphosphate; Diphosphoric acid; Pyrophosphate; Pyrophosphoric acid; PPi | cytosol | 3.1.7.2 | AAF42008_pep_chromosome_ASM880v1_Chromosome_1732354_1734510__1_gene_NMB1659_transcript_AAF42008_gene_biotype_protein_coding_transcript_biotype_protein_coding_gene_symbol_spoT_description_guanosine_3__5__bis_diphosphate__3__pyrophosphohydrolase | -
AMP:diphosphate phospho-D-ribosyltransferase | AMP; Adenosine 5'-monophosphate; Adenylic acid; Adenylate; 5'-AMP; 5'-Adenylic acid; 5'-Adenosine monophosphate; Adenosine 5'-phosphate + Diphosphate; Diphosphoric acid; Pyrophosphate; Pyrophosphoric acid; PPi <-> Adenine; 6-Aminopurine + 5-Phospho-alpha-D-ribose 1-diphosphate; 5-Phosphoribosyl diphosphate; 5-Phosphoribosyl 1-pyrophosphate; PRPP | cytosol | 2.4.2.8, 2.4.2.7 | AAF42242_pep_chromosome_ASM880v1_Chromosome_2011316_2011843_1_gene_NMB1912_transcript_AAF42242_gene_biotype_protein_coding_transcript_biotype_protein_coding_description_conserved_hypothetical_protein or AAF42011_pep_chromosome_ASM880v1_Chromosome_1735645_1736211_1_gene_NMB1662_transcript_AAF42011_gene_biotype_protein_coding_transcript_biotype_protein_coding_gene_symbol_apt_description_adenine_phosphoribosyltransferase | -
5-phosphoribosylamine:diphosphate phospho-alpha-D-ribosyltransferase (glutamate-amidating) | 5-Phosphoribosylamine; 5-Phospho-beta-D-ribosylamine; 5-Phospho-D-ribosylamine; 5-Phosphoribosyl-1-amine + Diphosphate; Diphosphoric acid; Pyrophosphate; Pyrophosphoric acid; PPi + L-Glutamate; L-Glutamic acid; L-Glutaminic acid; Glutamate <-> L-Glutamine; L-2-Aminoglutaramic acid + 5-Phospho-alpha-D-ribose 1-diphosphate; 5-Phosphoribosyl diphosphate; 5-Phosphoribosyl 1-pyrophosphate; PRPP + H2O; Water | cytosol | 2.4.2.14 | AAF41108_pep_chromosome_ASM880v1_Chromosome_716132_717676__1_gene_NMB0690_transcript_AAF41108_gene_biotype_protein_coding_transcript_biotype_protein_coding_gene_symbol_purF_description_amidophosphoribosyltransferase | -
adenosine 5'-monophosphate phosphohydrolase | AMP; Adenosine 5'-monophosphate; Adenylic acid; Adenylate; 5'-AMP; 5'-Adenylic acid; 5'-Adenosine monophosphate; Adenosine 5'-phosphate + H2O; Water <-> Adenosine + Orthophosphate; Phosphate; Phosphoric acid; Orthophosphoric acid | cytosol | 3.1.3.5 | AAF41840_pep_chromosome_ASM880v1_Chromosome_1531793_1532539__1_gene_NMB1484_transcript_AAF41840_gene_biotype_protein_coding_transcript_biotype_protein_coding_gene_symbol_surE_description_stationary_phase_survival_protein_SurE | -
inosine 5'-monophosphate phosphohydrolase | IMP; Inosinic acid; Inosine monophosphate; Inosine 5'-monophosphate; Inosine 5'-phosphate; 5'-Inosinate; 5'-Inosinic acid; 5'-Inosine monophosphate; 5'-IMP + H2O; Water <-> Inosine + Orthophosphate; Phosphate; Phosphoric acid; Orthophosphoric acid | cytosol | 3.1.3.5 | AAF41840_pep_chromosome_ASM880v1_Chromosome_1531793_1532539__1_gene_NMB1484_transcript_AAF41840_gene_biotype_protein_coding_transcript_biotype_protein_coding_gene_symbol_surE_description_stationary_phase_survival_protein_SurE | -
IMP:L-aspartate ligase (GDP-forming) | GTP; Guanosine 5'-triphosphate + IMP; Inosinic acid; Inosine monophosphate; Inosine 5'-monophosphate; Inosine 5'-phosphate; 5'-Inosinate; 5'-Inosinic acid; 5'-Inosine monophosphate; 5'-IMP + L-Aspartate; L-Aspartic acid; 2-Aminosuccinic acid; L-Asp <-> GDP; Guanosine 5'-diphosphate; Guanosine diphosphate + Orthophosphate; Phosphate; Phosphoric acid; Orthophosphoric acid + N6-(1,2-Dicarboxyethyl)-AMP; N6-(1,2-Dicarboxyethyl)AMP; Adenylosuccinate; Adenylosuccinic acid | cytosol | 6.3.4.4 | AAF41228_pep_chromosome_ASM880v1_Chromosome_840201_841505_1_gene_NMB0815_transcript_AAF41228_gene_biotype_protein_coding_transcript_biotype_protein_coding_gene_symbol_purA_description_adenylosuccinate_synthetase | -
guanosine 5'-monophosphate phosphohydrolase | GMP; Guanosine 5'-phosphate; Guanosine monophosphate; Guanosine 5'-monophosphate; Guanylic acid + H2O; Water <-> Guanosine + Orthophosphate; Phosphate; Phosphoric acid; Orthophosphoric acid | cytosol | 3.1.3.5 | AAF41840_pep_chromosome_ASM880v1_Chromosome_1531793_1532539__1_gene_NMB1484_transcript_AAF41840_gene_biotype_protein_coding_transcript_biotype_protein_coding_gene_symbol_surE_description_stationary_phase_survival_protein_SurE | -
2'-deoxyguanosine 5'-monophosphate phosphohydrolase | dGMP; 2'-Deoxyguanosine 5'-monophosphate; 2'-Deoxyguanosine 5'-phosphate; Deoxyguanylic acid; Deoxyguanosine monophosphate + H2O; Water <-> Deoxyguanosine; 2'-Deoxyguanosine + Orthophosphate; Phosphate; Phosphoric acid; Orthophosphoric acid | cytosol | 3.1.3.5 | AAF41840_pep_chromosome_ASM880v1_Chromosome_1531793_1532539__1_gene_NMB1484_transcript_AAF41840_gene_biotype_protein_coding_transcript_biotype_protein_coding_gene_symbol_surE_description_stationary_phase_survival_protein_SurE | -
2'-deoxyadenosine 5'-monophosphate phosphohydrolase | dAMP; 2'-Deoxyadenosine 5'-phosphate; 2'-Deoxyadenosine 5'-monophosphate; Deoxyadenylic acid; Deoxyadenosine monophosphate + H2O; Water <-> Deoxyadenosine; 2'-Deoxyadenosine + Orthophosphate; Phosphate; Phosphoric acid; Orthophosphoric acid | cytosol | 3.1.3.5 | AAF41840_pep_chromosome_ASM880v1_Chromosome_1531793_1532539__1_gene_NMB1484_transcript_AAF41840_gene_biotype_protein_coding_transcript_biotype_protein_coding_gene_symbol_surE_description_stationary_phase_survival_protein_SurE | -
xanthosine 5'-phosphate phosphohydrolase | Xanthosine 5'-phosphate; Xanthylic acid; XMP; (9-D-Ribosylxanthine)-5'-phosphate + H2O; Water <-> Xanthosine + Orthophosphate; Phosphate; Phosphoric acid; Orthophosphoric acid | cytosol | 3.1.3.5 | AAF41840_pep_chromosome_ASM880v1_Chromosome_1531793_1532539__1_gene_NMB1484_transcript_AAF41840_gene_biotype_protein_coding_transcript_biotype_protein_coding_gene_symbol_surE_description_stationary_phase_survival_protein_SurE | -
guanosine 3'-diphosphate 5'-triphosphate 5'-phosphohydrolase | Guanosine 3'-diphosphate 5'-triphosphate; Guanosine 5'-triphosphate,3'-diphosphate + H2O; Water <-> Guanosine 3',5'-bis(diphosphate); Guanosine 3'-diphosphate 5'-diphosphate; Guanosine 5'-diphosphate,3'-diphosphate + Orthophosphate; Phosphate; Phosphoric acid; Orthophosphoric acid | cytosol | 3.6.1.11 | AAF41824_pep_chromosome_ASM880v1_Chromosome_1516525_1518033_1_gene_NMB1467_transcript_AAF41824_gene_biotype_protein_coding_transcript_biotype_protein_coding_gene_symbol_ppx_description_exopolyphosphatase | -
GTP:pyruvate 2-O-phosphotransferase | GDP; Guanosine 5'-diphosphate; Guanosine diphosphate + Phosphoenolpyruvate; Phosphoenolpyruvic acid; PEP -> GTP; Guanosine 5'-triphosphate + Pyruvate; Pyruvic acid; 2-Oxopropanoate; 2-Oxopropanoic acid; Pyroracemic acid | cytosol | 2.7.1.40 | AAF40552_pep_chromosome_ASM880v1_Chromosome_101492_102964__1_gene_NMB0089_transcript_AAF40552_gene_biotype_protein_coding_transcript_biotype_protein_coding_gene_symbol_pykA_description_pyruvate_kinase_II | -
N6-(1,2-dicarboxyethyl)AMP AMP-lyase (fumarate-forming) | N6-(1,2-Dicarboxyethyl)-AMP; N6-(1,2-Dicarboxyethyl)AMP; Adenylosuccinate; Adenylosuccinic acid <-> Fumarate; Fumaric acid; trans-Butenedioic acid + AMP; Adenosine 5'-monophosphate; Adenylic acid; Adenylate; 5'-AMP; 5'-Adenylic acid; 5'-Adenosine monophosphate; Adenosine 5'-phosphate | cytosol | 4.3.2.2 | AAF40737_pep_chromosome_ASM880v1_Chromosome_291263_292633_1_gene_NMB0284_transcript_AAF40737_gene_biotype_protein_coding_transcript_biotype_protein_coding_gene_symbol_purB_description_adenylosuccinate_lyase | -
1-(5'-Phosphoribosyl)-5-amino-4-(N-succinocarboxamide)-imidazole AMP-lyase | 1-(5'-Phosphoribosyl)-5-amino-4-(N-succinocarboxamide)-imidazole; 1-(5'-Phosphoribosyl)-4-(N-succinocarboxamide)-5-aminoimidazole; 5'-Phosphoribosyl-4-(N-succinocarboxamide)-5-aminoimidazole; (S)-2-[5-Amino-1-(5-phospho-D-ribosyl)imidazole-4-carboxamido]succinate; SAICAR <-> Fumarate; Fumaric acid; trans-Butenedioic acid + 1-(5'-Phosphoribosyl)-5-amino-4-imidazolecarboxamide; 5'-Phosphoribosyl-5-amino-4-imidazolecarboxamide; 5'-Phospho-ribosyl-5-amino-4-imidazole carboxamide; AICAR; 5-Aminoimidazole-4-carboxamide ribotide; 5-Phosphoribosyl-4-carbamoyl-5-aminoimidazole; 5-Amino-1-(5-phospho-D-ribosyl)imidazole-4-carboxamide; 5-Amino-1-(5-phospho-beta-D-ribosyl)imidazole-4-carboxamide | cytosol | 4.3.2.2 | AAF40737_pep_chromosome_ASM880v1_Chromosome_291263_292633_1_gene_NMB0284_transcript_AAF40737_gene_biotype_protein_coding_transcript_biotype_protein_coding_gene_symbol_purB_description_adenylosuccinate_lyase | -
1-(5'-Phosphoribosyl)-5-amino-4-imidazolecarboxamide:pyrophosphate phosphoribosyltransferase | 1-(5'-Phosphoribosyl)-5-amino-4-imidazolecarboxamide; 5'-Phosphoribosyl-5-amino-4-imidazolecarboxamide; 5'-Phospho-ribosyl-5-amino-4-imidazole carboxamide; AICAR; 5-Aminoimidazole-4-carboxamide ribotide; 5-Phosphoribosyl-4-carbamoyl-5-aminoimidazole; 5-Amino-1-(5-phospho-D-ribosyl)imidazole-4-carboxamide; 5-Amino-1-(5-phospho-beta-D-ribosyl)imidazole-4-carboxamide + Diphosphate; Diphosphoric acid; Pyrophosphate; Pyrophosphoric acid; PPi <-> 5-Amino-4-imidazolecarboxyamide + 5-Phospho-alpha-D-ribose 1-diphosphate; 5-Phosphoribosyl diphosphate; 5-Phosphoribosyl 1-pyrophosphate; PRPP | cytosol | 2.4.2.7 | AAF42011_pep_chromosome_ASM880v1_Chromosome_1735645_1736211_1_gene_NMB1662_transcript_AAF42011_gene_biotype_protein_coding_transcript_biotype_protein_coding_gene_symbol_apt_description_adenine_phosphoribosyltransferase | -
IMP:diphosphate phospho-D-ribosyltransferase | IMP; Inosinic acid; Inosine monophosphate; Inosine 5'-monophosphate; Inosine 5'-phosphate; 5'-Inosinate; 5'-Inosinic acid; 5'-Inosine monophosphate; 5'-IMP + Diphosphate; Diphosphoric acid; Pyrophosphate; Pyrophosphoric acid; PPi <-> Hypoxanthine; Purine-6-ol + 5-Phospho-alpha-D-ribose 1-diphosphate; 5-Phosphoribosyl diphosphate; 5-Phosphoribosyl 1-pyrophosphate; PRPP | cytosol | 2.4.2.8 | AAF42242_pep_chromosome_ASM880v1_Chromosome_2011316_2011843_1_gene_NMB1912_transcript_AAF42242_gene_biotype_protein_coding_transcript_biotype_protein_coding_description_conserved_hypothetical_protein | -
GMP:diphosphate 5-phospho-alpha-D-ribosyltransferase | GMP; Guanosine 5'-phosphate; Guanosine monophosphate; Guanosine 5'-monophosphate; Guanylic acid + Diphosphate; Diphosphoric acid; Pyrophosphate; Pyrophosphoric acid; PPi <-> Guanine; 2-Amino-6-hydroxypurine + 5-Phospho-alpha-D-ribose 1-diphosphate; 5-Phosphoribosyl diphosphate; 5-Phosphoribosyl 1-pyrophosphate; PRPP | cytosol | 2.4.2.8, 2.4.2.7 | AAF42242_pep_chromosome_ASM880v1_Chromosome_2011316_2011843_1_gene_NMB1912_transcript_AAF42242_gene_biotype_protein_coding_transcript_biotype_protein_coding_description_conserved_hypothetical_protein or AAF42011_pep_chromosome_ASM880v1_Chromosome_1735645_1736211_1_gene_NMB1662_transcript_AAF42011_gene_biotype_protein_coding_transcript_biotype_protein_coding_gene_symbol_apt_description_adenine_phosphoribosyltransferase | -
XMP:pyrophosphate phosphoribosyltransferase | Xanthosine 5'-phosphate; Xanthylic acid; XMP; (9-D-Ribosylxanthine)-5'-phosphate + Diphosphate; Diphosphoric acid; Pyrophosphate; Pyrophosphoric acid; PPi <-> Xanthine + 5-Phospho-alpha-D-ribose 1-diphosphate; 5-Phosphoribosyl diphosphate; 5-Phosphoribosyl 1-pyrophosphate; PRPP | cytosol | 2.4.2.8 | AAF42242_pep_chromosome_ASM880v1_Chromosome_2011316_2011843_1_gene_NMB1912_transcript_AAF42242_gene_biotype_protein_coding_transcript_biotype_protein_coding_description_conserved_hypothetical_protein | -
10-Formyltetrahydrofolate:5'-phosphoribosyl-5-amino-4-imidazolecarboxamide formyltransferase | 10-Formyltetrahydrofolate; 10-Formyl-THF + 1-(5'-Phosphoribosyl)-5-amino-4-imidazolecarboxamide; 5'-Phosphoribosyl-5-amino-4-imidazolecarboxamide; 5'-Phospho-ribosyl-5-amino-4-imidazole carboxamide; AICAR; 5-Aminoimidazole-4-carboxamide ribotide; 5-Phosphoribosyl-4-carbamoyl-5-aminoimidazole; 5-Amino-1-(5-phospho-D-ribosyl)imidazole-4-carboxamide; 5-Amino-1-(5-phospho-beta-D-ribosyl)imidazole-4-carboxamide <-> Tetrahydrofolate; 5,6,7,8-Tetrahydrofolate; Tetrahydrofolic acid; THF; (6S)-Tetrahydrofolate; (6S)-Tetrahydrofolic acid; (6S)-THFA + 1-(5'-Phosphoribosyl)-5-formamido-4-imidazolecarboxamide; 5'-Phosphoribosyl-5-formamido-4-imidazolecarboxamide; 5-Formamido-1-(5-phosphoribosyl)imidazole-4-carboxamide; 5-Formamido-1-(5-phospho-D-ribosyl)imidazole-4-carboxamide; FAICAR | cytosol | 2.1.2.3 | AAF41387_pep_chromosome_ASM880v1_Chromosome_998362_999942_1_gene_NMB0983_transcript_AAF41387_gene_biotype_protein_coding_transcript_biotype_protein_coding_gene_symbol_purH_description_phosphoribosylaminoimidazolecarboxamide_formyltransferase_IMP_cyclohydrolase | -
10-formyltetrahydrofolate:5'-phosphoribosylglycinamide formyltransferase | 10-Formyltetrahydrofolate; 10-Formyl-THF + 5'-Phosphoribosylglycinamide; GAR; N1-(5-Phospho-D-ribosyl)glycinamide; Glycinamide ribonucleotide; N1-(5-Phospho-beta-D-ribosyl)glycinamide <-> Tetrahydrofolate; 5,6,7,8-Tetrahydrofolate; Tetrahydrofolic acid; THF; (6S)-Tetrahydrofolate; (6S)-Tetrahydrofolic acid; (6S)-THFA + 5'-Phosphoribosyl-N-formylglycinamide; N-Formyl-GAR; N-Formylglycinamide ribonucleotide; N2-Formyl-N1-(5-phospho-D-ribosyl)glycinamide; N2-Formyl-N1-(5-phospho-beta-D-ribosyl)glycinamide | cytosol | 2.1.2.2 | AAF41920_pep_chromosome_ASM880v1_Chromosome_1625693_1626319__1_gene_NMB1566_transcript_AAF41920_gene_biotype_protein_coding_transcript_biotype_protein_coding_gene_symbol_purN_description_phosphoribosylglycinamide_formyltransferase | -
5'-Phosphoribosylformylglycinamide:L-glutamine amido-ligase (ADP-forming) | ATP; Adenosine 5'-triphosphate + 5'-Phosphoribosyl-N-formylglycinamide; N-Formyl-GAR; N-Formylglycinamide ribonucleotide; N2-Formyl-N1-(5-phospho-D-ribosyl)glycinamide; N2-Formyl-N1-(5-phospho-beta-D-ribosyl)glycinamide + L-Glutamine; L-2-Aminoglutaramic acid + H2O; Water -> ADP; Adenosine 5'-diphosphate + Orthophosphate; Phosphate; Phosphoric acid; Orthophosphoric acid + 2-(Formamido)-N1-(5'-phosphoribosyl)acetamidine; 1-(5'-Phosphoribosyl)-N-formylglycinamidine; 5'-Phosphoribosyl-N-formylglycinamidine; 5'-Phosphoribosylformylglycinamidine; 2-(Formamido)-N1-(5-phospho-D-ribosyl)acetamidine + L-Glutamate; L-Glutamic acid; L-Glutaminic acid; Glutamate | cytosol | 6.3.5.3 | AAF42323_pep_chromosome_ASM880v1_Chromosome_2102032_2105994_1_gene_NMB1996_transcript_AAF42323_gene_biotype_protein_coding_transcript_biotype_protein_coding_gene_symbol_purL_description_phosphoribosylformylglycinamidine_synthase | -
2-(Formamido)-N1-(5-phosphoribosyl)acetamidine cyclo-ligase (ADP-forming) | ATP; Adenosine 5'-triphosphate + 2-(Formamido)-N1-(5'-phosphoribosyl)acetamidine; 1-(5'-Phosphoribosyl)-N-formylglycinamidine; 5'-Phosphoribosyl-N-formylglycinamidine; 5'-Phosphoribosylformylglycinamidine; 2-(Formamido)-N1-(5-phospho-D-ribosyl)acetamidine -> ADP; Adenosine 5'-diphosphate + Orthophosphate; Phosphate; Phosphoric acid; Orthophosphoric acid + Aminoimidazole ribotide; AIR; 1-(5'-Phosphoribosyl)-5-aminoimidazole; 5'-Phosphoribosyl-5-aminoimidazole; 1-(5-Phospho-D-ribosyl)-5-aminoimidazole; 5-Amino-1-(5-phospho-D-ribosyl)imidazole; 5-Amino-1-(5-phospho-beta-D-ribosyl)imidazole | cytosol | 6.3.3.1 | AAF41632_pep_chromosome_ASM880v1_Chromosome_1258918_1259952__1_gene_NMB1252_transcript_AAF41632_gene_biotype_protein_coding_transcript_biotype_protein_coding_gene_symbol_purM_description_phosphoribosylformylglycinamidine_cyclo_ligase | -
5-amino-1-(5-phospho-D-ribosyl)imidazole:carbon-dioxide ligase (ADP-forming) | ATP; Adenosine 5'-triphosphate + Aminoimidazole ribotide; AIR; 1-(5'-Phosphoribosyl)-5-aminoimidazole; 5'-Phosphoribosyl-5-aminoimidazole; 1-(5-Phospho-D-ribosyl)-5-aminoimidazole; 5-Amino-1-(5-phospho-D-ribosyl)imidazole; 5-Amino-1-(5-phospho-beta-D-ribosyl)imidazole + HCO3-; Hydrogencarbonate; Bicarbonate; Hydrogen carbonate; Acid carbonate + H+; Hydron -> ADP; Adenosine 5'-diphosphate + Orthophosphate; Phosphate; Phosphoric acid; Orthophosphoric acid + 5-Carboxyamino-1-(5-phospho-D-ribosyl)imidazole | cytosol | 6.3.4.18 | AAF41419_pep_chromosome_ASM880v1_Chromosome_1034247_1035383__1_gene_NMB1019_transcript_AAF41419_gene_biotype_protein_coding_transcript_biotype_protein_coding_gene_symbol_purK_description_phosphoribosylaminoimidazole_carboxylase__ATPase_subunit | -
5-carboxyamino-1-(5-phospho-D-ribosyl)imidazole carboxymutase | 5-Carboxyamino-1-(5-phospho-D-ribosyl)imidazole <-> 1-(5-Phospho-D-ribosyl)-5-amino-4-imidazolecarboxylate; 1-(5'-Phosphoribosyl)-5-amino-4-imidazolecarboxylate; 1-(5'-Phosphoribosyl)-5-amino-4-carboxyimidazole; 5'-Phosphoribosyl-5-amino-4-imidazolecarboxylate; 1-(5'-Phosphoribosyl)-4-carboxy-5-aminoimidazole; 5'-Phosphoribosyl-4-carboxy-5-aminoimidazole; 5-Amino-1-(5-phospho-D-ribosyl)imidazole-4-carboxylate | cytosol | 5.4.99.18 | AAF41800_pep_chromosome_ASM880v1_Chromosome_1479923_1480408__1_gene_NMB1439_transcript_AAF41800_gene_biotype_protein_coding_transcript_biotype_protein_coding_gene_symbol_purE_description_phosphoribosylaminoimidazole_carboxylase__catalytic_subunit | -
1-(5-Phosphoribosyl)-5-amino-4-carboxyimidazole:L-aspartate ligase (ADP-forming) | ATP; Adenosine 5'-triphosphate + 1-(5-Phospho-D-ribosyl)-5-amino-4-imidazolecarboxylate; 1-(5'-Phosphoribosyl)-5-amino-4-imidazolecarboxylate; 1-(5'-Phosphoribosyl)-5-amino-4-carboxyimidazole; 5'-Phosphoribosyl-5-amino-4-imidazolecarboxylate; 1-(5'-Phosphoribosyl)-4-carboxy-5-aminoimidazole; 5'-Phosphoribosyl-4-carboxy-5-aminoimidazole; 5-Amino-1-(5-phospho-D-ribosyl)imidazole-4-carboxylate + L-Aspartate; L-Aspartic acid; 2-Aminosuccinic acid; L-Asp -> ADP; Adenosine 5'-diphosphate + Orthophosphate; Phosphate; Phosphoric acid; Orthophosphoric acid + 1-(5'-Phosphoribosyl)-5-amino-4-(N-succinocarboxamide)-imidazole; 1-(5'-Phosphoribosyl)-4-(N-succinocarboxamide)-5-aminoimidazole; 5'-Phosphoribosyl-4-(N-succinocarboxamide)-5-aminoimidazole; (S)-2-[5-Amino-1-(5-phospho-D-ribosyl)imidazole-4-carboxamido]succinate; SAICAR | cytosol | 6.3.2.6 | AAF41170_pep_chromosome_ASM880v1_Chromosome_784636_785499_1_gene_NMB0757_transcript_AAF41170_gene_biotype_protein_coding_transcript_biotype_protein_coding_gene_symbol_purC_description_phosphoribosylaminoimidazole_succinocarboxamide_synthase | -
IMP 1,2-hydrolase (decyclizing) | IMP; Inosinic acid; Inosine monophosphate; Inosine 5'-monophosphate; Inosine 5'-phosphate; 5'-Inosinate; 5'-Inosinic acid; 5'-Inosine monophosphate; 5'-IMP + H2O; Water <-> 1-(5'-Phosphoribosyl)-5-formamido-4-imidazolecarboxamide; 5'-Phosphoribosyl-5-formamido-4-imidazolecarboxamide; 5-Formamido-1-(5-phosphoribosyl)imidazole-4-carboxamide; 5-Formamido-1-(5-phospho-D-ribosyl)imidazole-4-carboxamide; FAICAR | cytosol | 3.5.4.10 | AAF41387_pep_chromosome_ASM880v1_Chromosome_998362_999942_1_gene_NMB0983_transcript_AAF41387_gene_biotype_protein_coding_transcript_biotype_protein_coding_gene_symbol_purH_description_phosphoribosylaminoimidazolecarboxamide_formyltransferase_IMP_cyclohydrolase | -
Inosine 5'-triphosphate pyrophosphohydrolase | ITP; Inosine 5'-triphosphate; Inosine triphosphate; Inosine tripolyphosphate + H2O; Water <-> IMP; Inosinic acid; Inosine monophosphate; Inosine 5'-monophosphate; Inosine 5'-phosphate; 5'-Inosinate; 5'-Inosinic acid; 5'-Inosine monophosphate; 5'-IMP + Diphosphate; Diphosphoric acid; Pyrophosphate; Pyrophosphoric acid; PPi | cytosol | 3.6.1.66 | AAF41062_pep_chromosome_ASM880v1_Chromosome_673180_673779__1_gene_NMB0639_transcript_AAF41062_gene_biotype_protein_coding_transcript_biotype_protein_coding_description_conserved_hypothetical_protein | -
XTP pyrophosphohydrolase; XTP diphosphohydrolase (diphosphate-forming) | XTP; Xanthosine 5'-triphosphate + H2O; Water <-> Xanthosine 5'-phosphate; Xanthylic acid; XMP; (9-D-Ribosylxanthine)-5'-phosphate + Diphosphate; Diphosphoric acid; Pyrophosphate; Pyrophosphoric acid; PPi | cytosol | 3.6.1.66 | AAF41062_pep_chromosome_ASM880v1_Chromosome_673180_673779__1_gene_NMB0639_transcript_AAF41062_gene_biotype_protein_coding_transcript_biotype_protein_coding_description_conserved_hypothetical_protein | -
2'-Deoxyinosine-5'-triphosphate pyrophosphohydrolase; dITP diphosphohydrolase (diphosphate-forming) | dITP; 2'-Deoxyinosine-5'-triphosphate; 2'-Deoxyinosine 5'-triphosphate + H2O; Water <-> 2'-Deoxyinosine 5'-phosphate; dIMP + Diphosphate; Diphosphoric acid; Pyrophosphate; Pyrophosphoric acid; PPi | cytosol | 3.6.1.66 | AAF41062_pep_chromosome_ASM880v1_Chromosome_673180_673779__1_gene_NMB0639_transcript_AAF41062_gene_biotype_protein_coding_transcript_biotype_protein_coding_description_conserved_hypothetical_protein | -
IMP:NAD+ oxidoreductase | IMP; Inosinic acid; Inosine monophosphate; Inosine 5'-monophosphate; Inosine 5'-phosphate; 5'-Inosinate; 5'-Inosinic acid; 5'-Inosine monophosphate; 5'-IMP + NAD+; NAD; Nicotinamide adenine dinucleotide; DPN; Diphosphopyridine nucleotide; Nadide; beta-NAD+ + H2O; Water <-> Xanthosine 5'-phosphate; Xanthylic acid; XMP; (9-D-Ribosylxanthine)-5'-phosphate + NADH; DPNH; Reduced nicotinamide adenine dinucleotide + H+; Hydron | cytosol | 1.1.1.205 | AAF41583_pep_chromosome_ASM880v1_Chromosome_1205024_1206487__1_gene_NMB1201_transcript_AAF41583_gene_biotype_protein_coding_transcript_biotype_protein_coding_gene_symbol_guaB_description_IMP_dehydrogenase | -
Xanthosine-5'-phosphate:ammonia ligase (AMP-forming) | ATP; Adenosine 5'-triphosphate + Xanthosine 5'-phosphate; Xanthylic acid; XMP; (9-D-Ribosylxanthine)-5'-phosphate + Ammonia; NH3 -> AMP; Adenosine 5'-monophosphate; Adenylic acid; Adenylate; 5'-AMP; 5'-Adenylic acid; 5'-Adenosine monophosphate; Adenosine 5'-phosphate + Diphosphate; Diphosphoric acid; Pyrophosphate; Pyrophosphoric acid; PPi + GMP; Guanosine 5'-phosphate; Guanosine monophosphate; Guanosine 5'-monophosphate; Guanylic acid | cytosol | 6.3.5.2 | AAF42250_pep_chromosome_ASM880v1_Chromosome_2018511_2020076_1_gene_NMB1920_transcript_AAF42250_gene_biotype_protein_coding_transcript_biotype_protein_coding_gene_symbol_guaA_description_GMP_synthase | -
ATP:GMP phosphotransferase | ATP; Adenosine 5'-triphosphate + GMP; Guanosine 5'-phosphate; Guanosine monophosphate; Guanosine 5'-monophosphate; Guanylic acid -> ADP; Adenosine 5'-diphosphate + GDP; Guanosine 5'-diphosphate; Guanosine diphosphate | cytosol | 2.7.4.8 | AAF42010_pep_chromosome_ASM880v1_Chromosome_1734867_1735484__1_gene_NMB1661_transcript_AAF42010_gene_biotype_protein_coding_transcript_biotype_protein_coding_gene_symbol_gmk_description_guanylate_kinase | -
Xanthosine-5'-phosphate:L-glutamine amido-ligase (AMP-forming) | ATP; Adenosine 5'-triphosphate + Xanthosine 5'-phosphate; Xanthylic acid; XMP; (9-D-Ribosylxanthine)-5'-phosphate + L-Glutamine; L-2-Aminoglutaramic acid + H2O; Water -> AMP; Adenosine 5'-monophosphate; Adenylic acid; Adenylate; 5'-AMP; 5'-Adenylic acid; 5'-Adenosine monophosphate; Adenosine 5'-phosphate + Diphosphate; Diphosphoric acid; Pyrophosphate; Pyrophosphoric acid; PPi + GMP; Guanosine 5'-phosphate; Guanosine monophosphate; Guanosine 5'-monophosphate; Guanylic acid + L-Glutamate; L-Glutamic acid; L-Glutaminic acid; Glutamate | cytosol | 6.3.5.2 | AAF42250_pep_chromosome_ASM880v1_Chromosome_2018511_2020076_1_gene_NMB1920_transcript_AAF42250_gene_biotype_protein_coding_transcript_biotype_protein_coding_gene_symbol_guaA_description_GMP_synthase | -
ATP:sulfate adenylyltransferase | ATP; Adenosine 5'-triphosphate + Sulfate; Sulfuric acid -> Diphosphate; Diphosphoric acid; Pyrophosphate; Pyrophosphoric acid; PPi + Adenylyl sulfate; Adenosine 5'-phosphosulfate; APS; 5'-Adenylyl sulfate | cytosol | 2.7.7.4 | AAF41575_pep_chromosome_ASM880v1_Chromosome_1194323_1195246__1_gene_NMB1192_transcript_AAF41575_gene_biotype_protein_coding_transcript_biotype_protein_coding_gene_symbol_cysD_2_description_sulfate_adenylyltransferase__subunit_2 or AAF41539_pep_chromosome_ASM880v1_Chromosome_1160962_1162248__1_gene_NMB1153_transcript_AAF41539_gene_biotype_protein_coding_transcript_biotype_protein_coding_gene_symbol_cysN_1_description_sulfate_adenylyltransferase__subunit_1 or AAF41540_pep_chromosome_ASM880v1_Chromosome_1162287_1163210__1_gene_NMB1154_transcript_AAF41540_gene_biotype_protein_coding_transcript_biotype_protein_coding_gene_symbol_cysD_1_description_sulfate_adenylyltransferase__subunit_2 or AAF41574_pep_chromosome_ASM880v1_Chromosome_1192998_1194284__1_gene_NMB1191_transcript_AAF41574_gene_biotype_protein_coding_transcript_biotype_protein_coding_gene_symbol_cysN_2_description_sulfate_adenylyltransferase__subunit_1 | -
ATP:IDP phosphotransferase | ATP; Adenosine 5'-triphosphate + IDP; Inosine 5'-diphosphate; Inosine diphosphate -> ADP; Adenosine 5'-diphosphate + ITP; Inosine 5'-triphosphate; Inosine triphosphate; Inosine tripolyphosphate | cytosol | 2.7.4.6 | AAF41682_pep_chromosome_ASM880v1_Chromosome_1325013_1325438_1_gene_NMB1307_transcript_AAF41682_gene_biotype_protein_coding_transcript_biotype_protein_coding_gene_symbol_ndk_description_nucleoside_diphosphate_kinase | -
ATP:dADP phosphotransferase | ATP; Adenosine 5'-triphosphate + dADP; 2'-Deoxyadenosine 5'-diphosphate -> ADP; Adenosine 5'-diphosphate + dATP; 2'-Deoxyadenosine 5'-triphosphate; Deoxyadenosine 5'-triphosphate; Deoxyadenosine triphosphate | cytosol | 2.7.4.6 | AAF41682_pep_chromosome_ASM880v1_Chromosome_1325013_1325438_1_gene_NMB1307_transcript_AAF41682_gene_biotype_protein_coding_transcript_biotype_protein_coding_gene_symbol_ndk_description_nucleoside_diphosphate_kinase | -
ATP:dAMP phosphotransferase | ATP; Adenosine 5'-triphosphate + dAMP; 2'-Deoxyadenosine 5'-phosphate; 2'-Deoxyadenosine 5'-monophosphate; Deoxyadenylic acid; Deoxyadenosine monophosphate -> ADP; Adenosine 5'-diphosphate + dADP; 2'-Deoxyadenosine 5'-diphosphate | cytosol | 2.7.4.3 | AAF41236_pep_chromosome_ASM880v1_Chromosome_845916_846563_1_gene_NMB0823_transcript_AAF41236_gene_biotype_protein_coding_transcript_biotype_protein_coding_gene_symbol_adk_description_adenylate_kinase | -
dATP:pyruvate 2-O-phosphotransferase | dADP; 2'-Deoxyadenosine 5'-diphosphate + Phosphoenolpyruvate; Phosphoenolpyruvic acid; PEP -> dATP; 2'-Deoxyadenosine 5'-triphosphate; Deoxyadenosine 5'-triphosphate; Deoxyadenosine triphosphate + Pyruvate; Pyruvic acid; 2-Oxopropanoate; 2-Oxopropanoic acid; Pyroracemic acid | cytosol | 2.7.1.40 | AAF40552_pep_chromosome_ASM880v1_Chromosome_101492_102964__1_gene_NMB0089_transcript_AAF40552_gene_biotype_protein_coding_transcript_biotype_protein_coding_gene_symbol_pykA_description_pyruvate_kinase_II | -
ATP:dGDP phosphotransferase | ATP; Adenosine 5'-triphosphate + dGDP; 2'-Deoxyguanosine 5'-diphosphate -> ADP; Adenosine 5'-diphosphate + dGTP; 2'-Deoxyguanosine 5'-triphosphate; Deoxyguanosine 5'-triphosphate; Deoxyguanosine triphosphate | cytosol | 2.7.4.6 | AAF41682_pep_chromosome_ASM880v1_Chromosome_1325013_1325438_1_gene_NMB1307_transcript_AAF41682_gene_biotype_protein_coding_transcript_biotype_protein_coding_gene_symbol_ndk_description_nucleoside_diphosphate_kinase | -
ATP:dGMP phosphotransferase | ATP; Adenosine 5'-triphosphate + dGMP; 2'-Deoxyguanosine 5'-monophosphate; 2'-Deoxyguanosine 5'-phosphate; Deoxyguanylic acid; Deoxyguanosine monophosphate -> ADP; Adenosine 5'-diphosphate + dGDP; 2'-Deoxyguanosine 5'-diphosphate | cytosol | 2.7.4.8 | AAF42010_pep_chromosome_ASM880v1_Chromosome_1734867_1735484__1_gene_NMB1661_transcript_AAF42010_gene_biotype_protein_coding_transcript_biotype_protein_coding_gene_symbol_gmk_description_guanylate_kinase | -
dGTP:pyruvate 2-O-phosphotransferase | dGDP; 2'-Deoxyguanosine 5'-diphosphate + Phosphoenolpyruvate; Phosphoenolpyruvic acid; PEP -> dGTP; 2'-Deoxyguanosine 5'-triphosphate; Deoxyguanosine 5'-triphosphate; Deoxyguanosine triphosphate + Pyruvate; Pyruvic acid; 2-Oxopropanoate; 2-Oxopropanoic acid; Pyroracemic acid | cytosol | 2.7.1.40 | AAF40552_pep_chromosome_ASM880v1_Chromosome_101492_102964__1_gene_NMB0089_transcript_AAF40552_gene_biotype_protein_coding_transcript_biotype_protein_coding_gene_symbol_pykA_description_pyruvate_kinase_II | -
ATP:dIDP phosphotransferase | ATP; Adenosine 5'-triphosphate + dIDP; 2'-Deoxyinosine-5'-diphosphate; 2'-Deoxyinosine 5'-diphosphate -> ADP; Adenosine 5'-diphosphate + dITP; 2'-Deoxyinosine-5'-triphosphate; 2'-Deoxyinosine 5'-triphosphate | cytosol | 2.7.4.6 | AAF41682_pep_chromosome_ASM880v1_Chromosome_1325013_1325438_1_gene_NMB1307_transcript_AAF41682_gene_biotype_protein_coding_transcript_biotype_protein_coding_gene_symbol_ndk_description_nucleoside_diphosphate_kinase | -
5-Phospho-D-ribosylamine:glycine ligase (ADP-forming) | ATP; Adenosine 5'-triphosphate + 5-Phosphoribosylamine; 5-Phospho-beta-D-ribosylamine; 5-Phospho-D-ribosylamine; 5-Phosphoribosyl-1-amine + Glycine; Aminoacetic acid; Gly -> ADP; Adenosine 5'-diphosphate + Orthophosphate; Phosphate; Phosphoric acid; Orthophosphoric acid + 5'-Phosphoribosylglycinamide; GAR; N1-(5-Phospho-D-ribosyl)glycinamide; Glycinamide ribonucleotide; N1-(5-Phospho-beta-D-ribosyl)glycinamide | cytosol | 6.3.4.13 | AAF42459_pep_chromosome_ASM880v1_Chromosome_2261115_2262386__1_gene_NMB2151_transcript_AAF42459_gene_biotype_protein_coding_transcript_biotype_protein_coding_gene_symbol_purD_description_phosphoribosylamine__glycine_ligase | -

Genes: AAY52137_pep_chromosome_ASM880v1_Chromosome_687395_689695__1_gene_NMB0661_transcript_AAY52137_gene_biotype_protein_coding_transcript_biotype_protein_coding_description_bis_5__nucleosyl__tetraphosphatase__symmetrical_Trk_system_potassium_uptake_protein_TrkG__fusion, AAF41236_pep_chromosome_ASM880v1_Chromosome_845916_846563_1_gene_NMB0823_transcript_AAF41236_gene_biotype_protein_coding_transcript_biotype_protein_coding_gene_symbol_adk_description_adenylate_kinase, AAF41840_pep_chromosome_ASM880v1_Chromosome_1531793_1532539__1_gene_NMB1484_transcript_AAF41840_gene_biotype_protein_coding_transcript_biotype_protein_coding_gene_symbol_surE_description_stationary_phase_survival_protein_SurE, AAF42242_pep_chromosome_ASM880v1_Chromosome_2011316_2011843_1_gene_NMB1912_transcript_AAF42242_gene_biotype_protein_coding_transcript_biotype_protein_coding_description_conserved_hypothetical_protein, AAF42011_pep_chromosome_ASM880v1_Chromosome_1735645_1736211_1_gene_NMB1662_transcript_AAF42011_gene_biotype_protein_coding_transcript_biotype_protein_coding_gene_symbol_apt_description_adenine_phosphoribosyltransferase, AAF40552_pep_chromosome_ASM880v1_Chromosome_101492_102964__1_gene_NMB0089_transcript_AAF40552_gene_biotype_protein_coding_transcript_biotype_protein_coding_gene_symbol_pykA_description_pyruvate_kinase_II, AAF41682_pep_chromosome_ASM880v1_Chromosome_1325013_1325438_1_gene_NMB1307_transcript_AAF41682_gene_biotype_protein_coding_transcript_biotype_protein_coding_gene_symbol_ndk_description_nucleoside_diphosphate_kinase, AAF42010_pep_chromosome_ASM880v1_Chromosome_1734867_1735484__1_gene_NMB1661_transcript_AAF42010_gene_biotype_protein_coding_transcript_biotype_protein_coding_gene_symbol_gmk_description_guanylate_kinase, AAF42008_pep_chromosome_ASM880v1_Chromosome_1732354_1734510__1_gene_NMB1659_transcript_AAF42008_gene_biotype_protein_coding_transcript_biotype_protein_coding_gene_symbol_spoT_description_guanosine_3__5__bis_diphosphate__3__pyrophosphohydrolase, AAF41575_pep_chromosome_ASM880v1_Chromosome_1194323_1195246__1_gene_NMB1192_transcript_AAF41575_gene_biotype_protein_coding_transcript_biotype_protein_coding_gene_symbol_cysD_2_description_sulfate_adenylyltransferase__subunit_2, AAF41539_pep_chromosome_ASM880v1_Chromosome_1160962_1162248__1_gene_NMB1153_transcript_AAF41539_gene_biotype_protein_coding_transcript_biotype_protein_coding_gene_symbol_cysN_1_description_sulfate_adenylyltransferase__subunit_1, AAF41540_pep_chromosome_ASM880v1_Chromosome_1162287_1163210__1_gene_NMB1154_transcript_AAF41540_gene_biotype_protein_coding_transcript_biotype_protein_coding_gene_symbol_cysD_1_description_sulfate_adenylyltransferase__subunit_2, AAF41574_pep_chromosome_ASM880v1_Chromosome_1192998_1194284__1_gene_NMB1191_transcript_AAF41574_gene_biotype_protein_coding_transcript_biotype_protein_coding_gene_symbol_cysN_2_description_sulfate_adenylyltransferase__subunit_1, AAF41062_pep_chromosome_ASM880v1_Chromosome_673180_673779__1_gene_NMB0639_transcript_AAF41062_gene_biotype_protein_coding_transcript_biotype_protein_coding_description_conserved_hypothetical_protein, AAF41286_pep_chromosome_ASM880v1_Chromosome_895296_896279_1_gene_NMB0875_transcript_AAF41286_gene_biotype_protein_coding_transcript_biotype_protein_coding_gene_symbol_prsA_description_ribose_phosphate_pyrophosphokinase, AAF41203_pep_chromosome_ASM880v1_Chromosome_817999_819381__1_gene_NMB0790_transcript_AAF41203_gene_biotype_protein_coding_transcript_biotype_protein_coding_gene_symbol_pgm_description_phosphoglucomutase, AAF41108_pep_chromosome_ASM880v1_Chromosome_716132_717676__1_gene_NMB0690_transcript_AAF41108_gene_biotype_protein_coding_transcript_biotype_protein_coding_gene_symbol_purF_description_amidophosphoribosyltransferase, AAF40737_pep_chromosome_ASM880v1_Chromosome_291263_292633_1_gene_NMB0284_transcript_AAF40737_gene_biotype_protein_coding_transcript_biotype_protein_coding_gene_symbol_purB_description_adenylosuccinate_lyase, AAF41387_pep_chromosome_ASM880v1_Chromosome_998362_999942_1_gene_NMB0983_transcript_AAF41387_gene_biotype_protein_coding_transcript_biotype_protein_coding_gene_symbol_purH_description_phosphoribosylaminoimidazolecarboxamide_formyltransferase_IMP_cyclohydrolase, AAF41583_pep_chromosome_ASM880v1_Chromosome_1205024_1206487__1_gene_NMB1201_transcript_AAF41583_gene_biotype_protein_coding_transcript_biotype_protein_coding_gene_symbol_guaB_description_IMP_dehydrogenase, AAF41228_pep_chromosome_ASM880v1_Chromosome_840201_841505_1_gene_NMB0815_transcript_AAF41228_gene_biotype_protein_coding_transcript_biotype_protein_coding_gene_symbol_purA_description_adenylosuccinate_synthetase, AAF42250_pep_chromosome_ASM880v1_Chromosome_2018511_2020076_1_gene_NMB1920_transcript_AAF42250_gene_biotype_protein_coding_transcript_biotype_protein_coding_gene_symbol_guaA_description_GMP_synthase, AAF41667_pep_chromosome_ASM880v1_Chromosome_1306808_1309087__1_gene_NMB1291_transcript_AAF41667_gene_biotype_protein_coding_transcript_biotype_protein_coding_gene_symbol_nrdA_description_ribonucleoside_diphosphate_reductase__alpha_subunit, AAF41664_pep_chromosome_ASM880v1_Chromosome_1303363_1304517__1_gene_NMB1288_transcript_AAF41664_gene_biotype_protein_coding_transcript_biotype_protein_coding_gene_symbol_nrdB_description_ribonucleoside_diphosphate_reductase__beta_subunit, AAF41824_pep_chromosome_ASM880v1_Chromosome_1516525_1518033_1_gene_NMB1467_transcript_AAF41824_gene_biotype_protein_coding_transcript_biotype_protein_coding_gene_symbol_ppx_description_exopolyphosphatase, AAF42459_pep_chromosome_ASM880v1_Chromosome_2261115_2262386__1_gene_NMB2151_transcript_AAF42459_gene_biotype_protein_coding_transcript_biotype_protein_coding_gene_symbol_purD_description_phosphoribosylamine__glycine_ligase, AAF41632_pep_chromosome_ASM880v1_Chromosome_1258918_1259952__1_gene_NMB1252_transcript_AAF41632_gene_biotype_protein_coding_transcript_biotype_protein_coding_gene_symbol_purM_description_phosphoribosylformylglycinamidine_cyclo_ligase, AAF41920_pep_chromosome_ASM880v1_Chromosome_1625693_1626319__1_gene_NMB1566_transcript_AAF41920_gene_biotype_protein_coding_transcript_biotype_protein_coding_gene_symbol_purN_description_phosphoribosylglycinamide_formyltransferase, AAF42323_pep_chromosome_ASM880v1_Chromosome_2102032_2105994_1_gene_NMB1996_transcript_AAF42323_gene_biotype_protein_coding_transcript_biotype_protein_coding_gene_symbol_purL_description_phosphoribosylformylglycinamidine_synthase, AAF41170_pep_chromosome_ASM880v1_Chromosome_784636_785499_1_gene_NMB0757_transcript_AAF41170_gene_biotype_protein_coding_transcript_biotype_protein_coding_gene_symbol_purC_description_phosphoribosylaminoimidazole_succinocarboxamide_synthase, AAF41419_pep_chromosome_ASM880v1_Chromosome_1034247_1035383__1_gene_NMB1019_transcript_AAF41419_gene_biotype_protein_coding_transcript_biotype_protein_coding_gene_symbol_purK_description_phosphoribosylaminoimidazole_carboxylase__ATPase_subunit, AAF41800_pep_chromosome_ASM880v1_Chromosome_1479923_1480408__1_gene_NMB1439_transcript_AAF41800_gene_biotype_protein_coding_transcript_biotype_protein_coding_gene_symbol_purE_description_phosphoribosylaminoimidazole_carboxylase__catalytic_subunit